chorismate biosynthesis from 3-dehydroquinate in Streptococcus gordonii str. Challis substr. CH1
Subsystem of Generated by homology with MetaCyc database (JunGeng/Microbiota-D3), a genome-scale metabolic model of Streptococcus gordonii str. Challis substr. CH1. It holds 4 reactions and 4 genes.

1. 3-dehydroquinate dehydratase (3-DEHYDROQUINATE-DEHYDRATASE-RXN), EC 4.2.1.10
   3-dehydroquinate ⇌ 3-dehydroshikimate + H2O  (system)
   Genes: aroD
   Rhea 21099; KEGG R03084

2. shikimate dehydrogenase (RXN-7968), EC 1.1.1.282
   NAD(P)+ + shikimate → 3-dehydroshikimate + NADH-P-OR-NOP + H+  (system)
   Genes: WP_012130462.1
   Rhea 17744; KEGG R06847

3. 5-enolpyruvoylshikimate-3-phosphate synthase;3-phosphoshikimate 1-carboxyvinyltransferase (2.5.1.19-RXN), EC 2.5.1.19
   phosphoenolpyruvate + shikimate 3-phosphate ⇌ 5-enolpyruvoyl-shikimate 3-phosphate + phosphate  (system)
   Genes: WP_012130457.1
   Rhea 21259; KEGG R03460

4. chorismate synthase (CHORISMATE-SYNTHASE-RXN), EC 4.2.3.5
   5-enolpyruvoyl-shikimate 3-phosphate → chorismate + phosphate  (system)
   Genes: WP_012130460.1
   Rhea 21021; KEGG R01714